# Chlorocyclohexane and chlorobenzene degradation - Sphingopyxis sp. USTB-05
KEGG pathway spus00361
Organism: Sphingopyxis sp. USTB-05 (Prokaryotes > Bacteria > Alphaproteobacteria > Sphingopyxis)
Projected from a reference pathway through KEGG orthologs, so not all of it need apply to this organism.
Class: Metabolism > Xenobiotics biodegradation and metabolism

[Reactions]
1,3,4,6-Tetrachloro-1,4-cyclohexadiene => 2,4,5-Trichloro-2,5-cyclohexadiene-1-ol. 1,3,4,6-Tetrachloro-1,4-cyclohexadiene + H2O <=> 2,4,5-Trichloro-2,5-cyclohexadiene-1-ol + Hydrochloric acid (R05369, EC 3.8.1.5). Catalysed by haloalkane dehalogenase: KEC45_03225.
2,4,5-Trichloro-2,5-cyclohexadiene-1-ol => 2,5-Dichloro-2,5-cyclohexadiene-1,4-diol. 2,4,5-Trichloro-2,5-cyclohexadiene-1-ol + H2O <=> 2,5-Dichloro-2,5-cyclohexadiene-1,4-diol + Hydrochloric acid (R05370, EC 3.8.1.5). Catalysed by haloalkane dehalogenase: KEC45_03225.
2,5-Dichloro-carboxymethylenebut-2-en-4-olide => 2,5-Dichloro-4-oxohex-2-enedioate. 2,5-Dichloro-carboxymethylenebut-2-en-4-olide + H2O <=> 2,5-Dichloro-4-oxohex-2-enedioate (R06835, EC 3.1.1.45). Catalysed by carboxymethylenebutenolidase: KEC45_00350, KEC45_09670, KEC45_19290.
Chloroacetic acid => Glycolate. Chloroacetic acid + H2O <=> Glycolate + Hydrochloric acid (R05287, EC 3.8.1.2, 3.8.1.3). Catalysed by 2-haloacid dehalogenase: KEC45_02550, KEC45_18745; haloacetate dehalogenase: KEC45_02605.
cis-2-Chloro-4-carboxymethylenebut-2-en-1,4-olide => 2-Chloromaleylacetate. cis-2-Chloro-4-carboxymethylenebut-2-en-1,4-olide + H2O <=> 2-Chloromaleylacetate (R05511, EC 3.1.1.45). Catalysed by carboxymethylenebutenolidase: KEC45_00350, KEC45_09670, KEC45_19290.
trans-4-Carboxymethylenebut-2-en-4-olide => 2-Maleylacetate. trans-4-Carboxymethylenebut-2-en-4-olide + H2O <=> 2-Maleylacetate (R06838, EC 3.1.1.45). Catalysed by carboxymethylenebutenolidase: KEC45_00350, KEC45_09670, KEC45_19290.
cis-4-Carboxymethylenebut-2-en-4-olide => 2-Maleylacetate. cis-4-Carboxymethylenebut-2-en-4-olide + H2O <=> 2-Maleylacetate (R03893, EC 3.1.1.45). Catalysed by carboxymethylenebutenolidase: KEC45_00350, KEC45_09670, KEC45_19290.
Protoanemonin => cis-Acetylacrylate. Protoanemonin + H2O <=> cis-Acetylacrylate (R05510, EC 3.1.1.45). Catalysed by carboxymethylenebutenolidase: KEC45_00350, KEC45_09670, KEC45_19290.
beta-1,2,3,4,5,6-Hexachlorocyclohexane => beta-2,3,4,5,6-Pentachlorocyclohexanol. beta-1,2,3,4,5,6-Hexachlorocyclohexane + H2O <=> beta-2,3,4,5,6-Pentachlorocyclohexanol + Hydrochloric acid (R07669, EC 3.8.1.5). Catalysed by haloalkane dehalogenase: KEC45_03225.
beta-2,3,4,5,6-Pentachlorocyclohexanol => beta-2,3,5,6-Tetrachloro-1,4-cyclohexanediol. beta-2,3,4,5,6-Pentachlorocyclohexanol + H2O <=> beta-2,3,5,6-Tetrachloro-1,4-cyclohexanediol + Hydrochloric acid (R07670, EC 3.8.1.5). Catalysed by haloalkane dehalogenase: KEC45_03225.
2,3,5-Trichlorodienelactone => 2,3,5-Trichloromaleylacetate. 2,3,5-Trichlorodienelactone + H2O <=> 2,3,5-Trichloromaleylacetate (R09136, EC 3.1.1.45). Catalysed by carboxymethylenebutenolidase: KEC45_00350, KEC45_09670, KEC45_19290.

[Compounds on the reference map, across all species]
CO2; Succinate; Catechol; Phenol; Glycolate; Hydroquinone; 2-Hydroxymuconate semialdehyde; Benzene; 4-Chlorophenol; 2-Maleylacetate; 4-Chlorocatechol; Pentachlorophenol; 2,4-Dichlorophenol; Benzene-1,2,4-triol; 3,5-Dichlorocatechol; Tetrachlorohydroquinone; 2-Chloro-cis,cis-muconate; 3-Chloro-cis,cis-muconate; 2,4-Dichlorophenoxyacetate; 2,4-Dichloro-cis,cis-muconate; cis-1,2-Dihydrobenzene-1,2-diol; cis-4-Carboxymethylenebut-2-en-4-olide; 2-Chloro-2,5-dihydro-5-oxofuran-2-acetate; cis-2-Chloro-4-carboxymethylenebut-2-en-1,4-olide; trans-2-Chloro-4-carboxymethylenebut-2-en-1,4-olide; 3-Chlorocatechol; 6-Chlorobenzene-1,2,4-triol; 2-Chloromaleylacetate; 1,2,4-Trichlorobenzene; gamma-Pentachlorocyclohexene; 1,3,4,6-Tetrachloro-1,4-cyclohexadiene; 2,4,5-Trichloro-2,5-cyclohexadiene-1-ol; 2,5-Dichloro-2,5-cyclohexadiene-1,4-diol; 2,5-Dichlorohydroquinone; Chlorohydroquinone; 2,5-Dichlorophenol; cis,cis-4-Hydroxymuconic semialdehyde; Chloroacetic acid; beta-1,2,3,4,5,6-Hexachlorocyclohexane; delta-3,4,5,6-Tetrachlorocyclohexene; Chlorobenzene; Lindane; 4-Chlorophenoxyacetate; 5-Chloro-2-hydroxymuconic semialdehyde; Protoanemonin; cis-Acetylacrylate; 1,4-Dichlorobenzene; 3,6-Dichloro-cis-1,2-dihydroxycyclohexa-3,5-diene; 3,6-Dichlorocatechol; 2,5-Dichloro-cis,cis-muconate; 2,6-Dichlorophenol; 2,6-Dichlorohydroquinone; 2,4,6-Trichlorophenol; 2,3,6-Trichlorohydroquinone; 2,4,5-Trichlorophenoxyacetic acid; 2,4,5-Trichlorophenol; 5-Chloro-1,2,4-trihydroxybenzene; 2-Hydroxy-1,4-benzoquinone; 5,6-Dichloro-1,3-cyclohexadiene; 3,4,6-Trichlorocatechol; 3,4,6-Trichloro-cis-1,2-dihydroxycyclohexa-3,5-diene; 2,3,5-Trichloro-cis,cis-muconate; 2,5-Dichloro-carboxymethylenebut-2-en-4-olide; 2,5-Dichloro-4-oxohex-2-enedioate; 2-Chloro-3-oxoadipate; 3-Chloro-cis-1,2-dihydroxycyclohexa-3,5-diene; trans-4-Carboxymethylenebut-2-en-4-olide; 2,4-Dichloroaniline; 4-Chloroaniline; beta-2,3,4,5,6-Pentachlorocyclohexanol; beta-2,3,5,6-Tetrachloro-1,4-cyclohexanediol; 3-Chloro-2-hydroxymuconic semialdehyde; 1,2,3,4-Tetrachlorobenzene; cis-Chlorobenzene dihydrodiol; Tetrachlorocatechol; Tetrachloro-cis,cis-muconate; 2,3,5-Trichlorodienelactone; 2,3,5-Trichloromaleylacetate; 2,4-Dichloro-3-oxoadipate; Chloranil; 2,6-Dichloro-p-benzoquinone; 2,5-Dichloro-p-benzoquinone; 5-Chloro-2-hydroxy-p-benzoquinone

[Related pathways]
Citrate cycle (TCA cycle); Benzoate degradation; Glyoxylate and dicarboxylate metabolism
